# Cardiolipin Biosynthesis CL(i-12:0/i-21:0/i-18:0/a-25:0) (SMP0054192, PW055100)

Organism: Homo sapiens
Category: Disease

## Description
Cardiolipin (CL) is an important component of the inner mitochondrial membrane where it constitutes about 20% of the total lipid composition. It is essential for the optimal function of numerous enzymes that are involved in mitochondrial energy metabolism. (Wikipedia) Cardiolipin biosynthesis occurs mainly in the mitochondria, but there also exists an alternative synthesis route for CDP-diacylglycerol that takes place in the endoplasmic reticulum. This second route may supplement this pathway. All membrane-localized enzymes are coloured dark green in the image. First, dihydroxyacetone phosphate (or glycerone phosphate) from glycolysis is used by the cytosolic enzyme glycerol-3-phosphate dehydrogenase [NAD(+)] to synthesize sn-glycerol 3-phosphate. Second, the mitochondrial outer membrane enzyme glycerol-3-phosphate acyltransferase esterifies an acyl-group to the sn-1 position of sn-glycerol 3-phosphate to form 1-acyl-sn-glycerol 3-phosphate (lysophosphatidic acid or LPA). Third, the enzyme 1-acyl-sn-glycerol-3-phosphate acyltransferase converts LPA into phosphatidic acid (PA or 1,2-diacyl-sn-glycerol 3-phosphate) by esterifying an acyl-group to the sn-2 position of the glycerol backbone. PA is then transferred to the inner mitochondrial membrane to continue cardiolipin synthesis. Fourth, magnesium-dependent phosphatidate cytidylyltransferase catalyzes the conversion of PA into CDP-diacylglycerol. Fifth, CDP-diacylglycerol--glycerol-3-phosphate 3-phosphatidyltransferase synthesizes phosphatidylglycerophosphate (PGP). Sixth, phosphatidylglycerophosphatase and protein-tyrosine phosphatase dephosphorylates PGP to form phosphatidylglycerol (PG). Last, cardiolipin synthase catalyzes the synthesis of cardiolipin by transferring a phosphatidyl group from a second CDP-diacylglycerol to PG. It requires a divalent metal cation cofactor. Newly synthesized cardiolipins undergo remodeling, a process carried out by the enzyme tafazzin. A mutated tafazzin gene disrupts this post-synthetic remodeling and causes Barth syndrome (BTHS), an X-linked human disease (PMID: 16973164). BTHS patients seem to lack acyl specificity and consequently, many potential cardiolipin species can exist (PMID: 16226238).

## Proteins
Phosphatidate cytidylyltransferase 2 (CDS2, O95674); Cardiolipin synthase (CRLS1, Q9UJA2); CDP-diacylglycerol--glycerol-3-phosphate 3-phosphatidyltransferase, mitochondrial (PGS1, Q32NB8); Glycerol-3-phosphate acyltransferase 1, mitochondrial (GPAM, Q9HCL2); Glycerol-3-phosphate dehydrogenase [NAD(+)], cytoplasmic (GPD1, P21695); Phosphatidylglycerophosphatase and protein-tyrosine phosphatase 1 (PTPMT1, Q8WUK0); 1-acyl-sn-glycerol-3-phosphate acyltransferase epsilon (AGPAT5, Q9NUQ2)

## Metabolites
CDP-DG(i-12:0/i-21:0); CDP-DG(i-18:0/a-25:0); CL(i-12:0/i-21:0/i-18:0/a-25:0); Coenzyme A; Cytidine monophosphate; Cytidine triphosphate; Dihydroxyacetone phosphate; Glycerol 3-phosphate; Hydrogen Ion; Isododecanoyl-CoA; Isoheneicosanoyl-CoA; LPA(i-12:0/0:0); NAD; NADH; PA(i-12:0/i-21:0); PG(i-12:0/i-21:0); PGP(i-12:0/i-21:0); Phosphate; Pyrophosphate; Water

## Steps
1. NADH + Dihydroxyacetone phosphate + Hydrogen Ion => NAD + Glycerol 3-phosphate; catalysed by Glycerol-3-phosphate dehydrogenase [NAD(+)], cytoplasmic (GPD1)
2. Isododecanoyl-CoA + Glycerol 3-phosphate => Coenzyme A + LPA(i-12:0/0:0); catalysed by Glycerol-3-phosphate acyltransferase 1, mitochondrial (GPAM)
3. LPA(i-12:0/0:0) + Isoheneicosanoyl-CoA => Coenzyme A + PA(i-12:0/i-21:0); catalysed by 1-acyl-sn-glycerol-3-phosphate acyltransferase epsilon (AGPAT5)
4. Cytidine triphosphate + PA(i-12:0/i-21:0) => CDP-DG(i-12:0/i-21:0) + Pyrophosphate; catalysed by Phosphatidate cytidylyltransferase 2 (CDS2); EC 2.7.7.41
5. CDP-DG(i-12:0/i-21:0) + Glycerol 3-phosphate => Cytidine monophosphate + PGP(i-12:0/i-21:0); catalysed by CDP-diacylglycerol--glycerol-3-phosphate 3-phosphatidyltransferase, mitochondrial (PGS1); EC 2.7.8.5
6. Water + PGP(i-12:0/i-21:0) => Phosphate + PG(i-12:0/i-21:0); catalysed by Phosphatidylglycerophosphatase and protein-tyrosine phosphatase 1 (PTPMT1)
7. CDP-DG(i-18:0/a-25:0) + PG(i-12:0/i-21:0) => Cytidine monophosphate + CL(i-12:0/i-21:0/i-18:0/a-25:0); catalysed by Cardiolipin synthase (CRLS1)

## Linked pathways
Glycolysis via Dihydroxyacetone phosphate

## References
PMID 16678169, PMID 21173190, PMID 22409430, PMID 18238778, PMID 16460752, PMID 24549054, PMID 7772607, PMID 14702039, PMID 17974005